One subsystem of D_piger (behzadk/ParaGEM), a genome-scale metabolic model of an organism or community that the file does not name: 3 reactions and 2 genes.
The model file names no subsystems; reactions are grouped by the subsystem or pathway that their identifiers have in BiGG, VMH, KEGG or MetaCyc, so a group may be only a fragment of its pathway.

- Adenosine 5'-phosphosulfate + Reduced thioredoxin → AMP + 2 H+ + Sulfite + Oxidized thioredoxin in the cytosol. Adenosine 5'-phosphosulfate reductase; (EC 1.8.4.10), no gene assigned.
- 8 H+ + Sulfite + 3 Ferredoxin (reduced form 4:2) → 3 H2O + Hydrogen sulfide + 3 Ferredoxin (oxidized form 4:2) in the cytosol. Sulfite reductase (ferredoxin dependent), encoded by EEB32238_1 and EEB33198_1.
- 5 H+ + 3 NADPH + Sulfite → 3 H2O + Hydrogen sulfide + 3 NADP+ in the cytosol. Sulfite reductase (NADPH2) (EC 1.8.1.2), encoded by EEB32238_1 and EEB33198_1.

Genes: EEB32238_1, EEB33198_1

Subsystem: Sulfur metabolism